Pathway: Riboflavin metabolism - Bradyrhizobium sp. RDM4
KEGG pathway brar00740
Organism: Bradyrhizobium sp. RDM4 (Prokaryotes > Bacteria > Alphaproteobacteria > Bradyrhizobium)
The steps and any description are KEGG's general ones. This genome's genes are matched to them by orthology.
Only part of this genome's gene assignments is listed here.
Class: Metabolism > Metabolism of cofactors and vitamins

[Reactions]
- GTP => 2,5-Diamino-6-(5-phospho-D-ribosylamino)pyrimidin-4(3H)-one. GTP + 4 H2O <=> Formate + 2,5-Diamino-6-(5-phospho-D-ribosylamino)pyrimidin-4(3H)-one + 2 Orthophosphate (R00425, EC 3.5.4.25). Catalysed by 3,4-dihydroxy 2-butanone 4-phosphate synthase / GTP cyclohydrolase II: ribB (ACKN7S_21630), ribB (ACKN7S_37650).
- D-Ribulose 5-phosphate => L-3,4-Dihydroxybutan-2-one 4-phosphate. D-Ribulose 5-phosphate <=> L-3,4-Dihydroxybutan-2-one 4-phosphate + Formate (R07281, EC 4.1.99.12). Catalysed by 3,4-dihydroxy 2-butanone 4-phosphate synthase / GTP cyclohydrolase II: ribB.
- Reduced FMN => Dimethylbenzimidazole. Reduced FMN + Oxygen <=> Dimethylbenzimidazole + D-Erythrose 4-phosphate + H2O (R09083, EC 1.13.11.79). Catalysed by 5,6-dimethylbenzimidazole synthase: bluB (ACKN7S_33760).
